KBase model GCF_000755145.1: D-Glutamine and D-glutamate metabolism
Organism: Treponema putidum
3 reactions and 3 genes.
The model file names no subsystems; reactions are grouped by the subsystem or pathway that their identifiers have in BiGG, VMH, KEGG or MetaCyc, so a group may be only a fragment of its pathway.

1. glutamate racemase, EC 5.1.1.3
   L-Glutamate <=> D-Glutamate  (cytosol)
   Genes: JO40_RS00395 and JO40_RS11595
   KEGG R00260

2. UDP-N-acetylmuramoyl-L-alanine:D-glutamate ligase(ADP-forming), EC 6.3.2.9
   ATP + D-Glutamate + UDP-N-acetylmuramoyl-L-alanine => ADP + Phosphate + H+ + UDP-N-acetylmuramoyl-L-alanyl-D-glutamate  (cytosol)
   Genes: JO40_RS04640
   KEGG R02783

3. UDP-N-acetylmuramate:L-alanine ligase (ADP-forming), EC 6.3.2.8
   ATP + L-Alanine + UDP-MurNAc => ADP + Phosphate + H+ + UDP-N-acetylmuramoyl-L-alanine  (cytosol)
   KEGG R03193

Genes: JO40_RS04640, JO40_RS00395, JO40_RS11595